Path2Models BMID000000140299: Polycyclic aromatic hydrocarbon degradation
Organism: Legionella pneumophila (strain Corby)
3 reactions and 1 gene.
The model assigns no subsystems; reactions are grouped by the KEGG pathway of their KEGG reaction, so a group may be only a fragment of its pathway. Arrows are two-way because the pipeline did not curate directions.

- 1-phenanthrol + CH3-R <=> L-argininium(1+) + 1-methoxyphenanthrene in the intracellular. R05657 (EC 2.1.1.-), encoded by LPC_1746.
- CH3-R + 1-Hydroxy-6-methoxypyrene <=> 1,6-Dimethoxypyrene + L-argininium(1+) in the intracellular. R09180 (EC 2.1.1.-), encoded by LPC_1746.
- H(+) + S-adenosyl-L-homocysteine + 1-Methoxypyrene <=> S-adenosyl-L-methionine + 1-Hydroxypyrene in the intracellular. R09177 (EC 2.1.1.-), encoded by LPC_1746.